One subsystem of Path2Models BMID000000142024, a genome-scale metabolic model of Helicobacter pylori (strain P12): 10 reactions and 14 genes.
The model assigns no subsystems; reactions are grouped by the KEGG pathway of their KEGG reaction, so a group may be only a fragment of its pathway. Arrows are two-way because the pipeline did not curate directions.

- acetoacetate + succinyl-CoA(5-) <=> acetoacetyl-CoA(4-) + succinate(2-) in the intracellular. succinyl-CoA:acetoacetate CoA-transferase (EC 2.8.3.5), encoded by HPP12_0702 or HPP12_0703.
- CoA + acetoacetyl-CoA(4-) <=> 2 acetyl-CoA(4-) in the intracellular. Acetyl-CoA:acetyl-CoA C-acetyltransferase (EC 2.3.1.16, 2.3.1.9), encoded by HPP12_0701.
- H2O + L-isoleucine zwitterion + dioxygen <=> NH4(+) + hydrogen peroxide + (S)-3-methyl-2-oxovalerate in the intracellular. L-Isoleucine:oxygen oxidoreductase (deaminating) (EC 1.4.3.2), encoded by HPP12_1446.
- 2-oxoglutarate + L-isoleucine zwitterion <=> (S)-3-methyl-2-oxovalerate + L-glutamate in the intracellular. L-Isoleucine:2-oxoglutarate aminotransferase (EC 2.6.1.42, 2.6.1.67), encoded by HPP12_1446 or MetaCyc_GJ8D_1489_MONOMER.
- 3-methyl-2-oxobutanoate + L-glutamate <=> L-valine zwitterion + 2-oxoglutarate in the intracellular. L-Valine:2-oxoglutarate aminotransferase (EC 2.6.1.42, 2.6.1.6), encoded by HPP12_1446 or MetaCyc_GJ8D_1489_MONOMER.
- 4-methyl-2-oxopentanoate + L-glutamate <=> L-leucine zwitterion + 2-oxoglutarate in the intracellular. L-Leucine:2-oxoglutarate aminotransferase (EC 2.6.1.42, 2.6.1.6, 2.6.1.67), encoded by HPP12_1446 or MetaCyc_GJ8D_1489_MONOMER.
- H(+) + NADH(2-) + NH4(+) + 4-methyl-2-oxopentanoate <=> L-leucine zwitterion + H2O + NAD(+) in the intracellular. L-leucine:NAD+ oxidoreductase (deaminating) (EC 1.4.1.9), encoded by HPP12_1446.
- 3-hydroxy-2-isobutyrate + NAD(+) <=> H(+) + NADH(2-) + (S)-methylmalonate semialdehyde in the intracellular. 3-Hydroxy-2-methylpropanoate:NAD+ oxidoreductase (EC 1.1.1.31, 1.1.1.35), encoded by HPP12_0654.
- H(+) + NADH(2-) + NH4(+) + 3-methyl-2-oxobutanoate <=> L-valine zwitterion + H2O + NAD(+) in the intracellular. L-Valine:NAD+ oxidoreductase(deaminating) (EC 1.4.1.23, 1.4.1.9), encoded by HPP12_1446.
- H(+) + NADH(2-) + Enzyme N6-(lipoyl)lysine <=> dihydrolipoylprotein + NAD(+) in the intracellular. enzyme N6-(dihydrolipoyl)lysine:NAD+ oxidoreductase (EC 1.8.1.4), encoded by HPP12_0595 or HPP12_0596 or HPP12_0597 or HPP12_0598 or HPP12_1073 or HPP12_1074 or HPP12_1075 or HPP12_1076.

Subsystem: Valine, leucine and isoleucine degradation